EMBL GEMs Flaviflexus massiliensis SIT4: Alternate Carbon Metabolism
Organism: Flaviflexus massiliensis SIT4
79 reactions and 68 genes.
The model file names no subsystems; reactions are grouped by the subsystem or pathway that their identifiers have in BiGG, VMH, KEGG or MetaCyc, so a group may be only a fragment of its pathway.

1. S-Propane-1,2-diol facilitated transport (12PPDt)
   (S)-Propane-1,2-diol [extracellular space] <-> (S)-Propane-1,2-diol [cytosol]

2. Arabinose-5-phosphate isomerase (A5PISO), EC 5.3.1.13
   D-Ribulose 5-phosphate <-> D-Arabinose 5-phosphate  (cytosol)

3. Alcohol dehydrogenase (glycerol) (ALCD19), EC 1.1.1.72
   D-Glyceraldehyde + H+ + NADH <-> Glycerol + NAD+  (cytosol)

4. Glycerol kinase (GLYK), EC 2.7.1.30
   ATP + Glycerol -> ADP + Glycerol 3-phosphate + H+  (cytosol)
   Genes: WP_054952552.1 or WP_054952563.1 or WP_054953284.1

5. Glycerol-3-phosphate dehydrogenase (NADP) (G3PD2), EC 1.1.1.94
   Glycerol 3-phosphate + NADP+ <-> Dihydroxyacetone phosphate + H+ + NADPH  (cytosol)
   Genes: WP_054952578.1 or WP_054952585.1

6. Tagatose-bisphosphate aldolase (TGBPA), EC 4.1.2.40
   D-Tagatose 1,6-biphosphate <-> Dihydroxyacetone phosphate + Glyceraldehyde 3-phosphate  (cytosol)

7. Glycerol-3-phosphatase (G3PT), EC 3.1.3.21
   Glycerol 3-phosphate + H2O -> Glycerol + Phosphate  (cytosol)
   Genes: WP_054951798.1

8. N-acetyl-D-mannosamine kinase (AMANK), EC 2.7.1.60
   N-Acetyl-D-mannosamine + ATP -> N-Acetyl-D-mannosamine 6-phosphate + ADP + H+  (cytosol)

9. N-acetylmannosamine 6-phosphate epimerase (AMANAPEr), EC 5.1.3.9
   N-Acetyl-D-mannosamine 6-phosphate <-> N-Acetyl-D-glucosamine 6-phosphate  (cytosol)

10. N-acetylglucosamine-6-phosphate deacetylase (AGDC), EC 3.5.1.25
   N-Acetyl-D-glucosamine 6-phosphate + H2O -> Acetate + D-Glucosamine 6-phosphate  (cytosol)
   Genes: WP_054952505.1 or WP_077138204.1

11. Glucosamine-6-phosphate deaminase (G6PDA), EC 3.5.99.6
   D-Glucosamine 6-phosphate + H2O -> D-Fructose 6-phosphate + Ammonium  (cytosol)
   Genes: WP_054951778.1 or WP_054952506.1

12. D-fructose 6-phosphate phosphatase (F6PP)
   D-Fructose 6-phosphate + H2O -> D-Fructose + Phosphate  (cytosol)
   Genes: WP_054951798.1

13. Hexokinase (D-fructose:ATP) (HEX7), EC 2.7.1.4
   ATP + D-Fructose -> ADP + D-Fructose 6-phosphate + H+  (cytosol)
   Genes: WP_054951866.1 or WP_054952347.1

14. Mannose-6-phosphate isomerase (MAN6PI), EC 5.3.1.8
   D-Mannose 6-phosphate <-> D-Fructose 6-phosphate  (cytosol)
   Genes: WP_054951735.1 or WP_054951942.1 or WP_054952141.1

15. L-arabinose isomerase (ARAI), EC 5.3.1.4
   L-Arabinose <-> L-Ribulose  (cytosol)

16. L-ribulokinase (L-ribulose) (RBK_L1), EC 2.7.1.16
   ATP + L-Ribulose -> ADP + H+ + L-Ribulose 5-phosphate  (cytosol)
   Genes: WP_054952555.1 or WP_054952584.1

17. L-ribulose-phosphate 4-epimerase (RBP4E), EC 5.1.3.4
   L-Ribulose 5-phosphate <-> D-Xylulose 5-phosphate  (cytosol)
   Genes: WP_054952587.1

18. Arginine deiminase (ARGDr), EC 3.5.3.6
   L-Arginine + H2O -> L-Citrulline + Ammonium  (cytosol)
   Genes: WP_054953733.1 or WP_082418316.1

19. 6-phospho-beta-glucosidase (BGLA1)
   H2O + 6pgg c -> D-Glucose 6-phosphate + D-Glucose  (cytosol)
   Genes: WP_054953289.1

20. Phosphoglucomutase (PGMT), EC 5.4.2.5
   D-Glucose 1-phosphate <-> D-Glucose 6-phosphate  (cytosol)
   Genes: WP_054952568.1 or WP_054952843.1 or WP_054953334.1

21. Alpha,alpha-trehalose-phosphate synthase (UDP-forming) (TRE6PS), EC 2.4.1.15
   D-Glucose 6-phosphate + UDPglucose -> H+ + Alpha,alpha'-Trehalose 6-phosphate + UDP  (cytosol)

22. Trehalose-6-phosphate hydrolase (TRE6PH), EC 3.2.1.93
   H2O + Alpha,alpha'-Trehalose 6-phosphate -> D-Glucose 6-phosphate + D-Glucose  (cytosol)
   Genes: WP_082418206.1

23. 3,5-cyclic-nucleotide phosphodiesterase (CDGUNPD)
   H2O + Cyclic diguanosine monophosphate -> H+ + 5-Phosphoguanylyl(3->5)guanosine  (cytosol)
   Genes: WP_054953264.1 or WP_077138224.1 or WP_077138248.1

24. Cytidine hydrolase (CYTDH), EC 3.2.2.8
   Cytidine + H2O -> Cytosine + D-Ribose  (cytosol)
   Genes: WP_054953373.1

25. Ribokinase (RBK), EC 2.7.1.15
   ATP + D-Ribose -> ADP + H+ + Alpha-D-Ribose 5-phosphate  (cytosol)
   Genes: WP_054953291.1

26. Ribose 5-phosphate phosphatase (R5PP)
   H2O + Alpha-D-Ribose 5-phosphate -> Phosphate + D-Ribose  (cytosol)
   Genes: WP_054951798.1

27. Deoxyribokinase (DRBK), EC 2.7.1.15
   ATP + Deoxyribose -> 2-Deoxy-D-ribose 5-phosphate + ADP + H+  (cytosol)
   Genes: WP_054952080.1 or WP_054953291.1

28. Deoxyribose-phosphate aldolase (DRPA), EC 4.1.2.4
   2-Deoxy-D-ribose 5-phosphate -> Acetaldehyde + Glyceraldehyde 3-phosphate  (cytosol)
   Genes: WP_054951769.1 or WP_054952575.1 or WP_054953804.1

29. Formyl-CoA Transferase (FORCT), EC 2.8.3.16
   Formyl-CoA + Oxalate <-> Formate + Oxalyl-CoA  (cytosol)
   Genes: WP_077138338.1

30. Galactarate dehydratase (GALCTD), EC 4.2.1.42
   D-Galactarate -> 5-Dehydro-4-deoxy-D-glucarate + H2O  (cytosol)

31. 5-dehydro-4-deoxyglucarate aldolase (GLCRAL), EC 4.1.2.20
   5-Dehydro-4-deoxy-D-glucarate -> 2-Hydroxy-3-oxopropanoate + Pyruvate  (cytosol)
   Genes: WP_054953368.1

32. Tartronate semialdehyde reductase (TRSARr), EC 1.1.1.60
   2-Hydroxy-3-oxopropanoate + H+ + NADH <-> (R)-Glycerate + NAD+  (cytosol)

33. A-galactosidase (melibiose) (GALS3), EC 3.2.1.22
   H2O + Melibiose -> D-Galactose + D-Glucose  (cytosol)
   Genes: WP_054951772.1

34. Galactokinase (GALKr), EC 2.7.1.6
   ATP + D-Galactose <-> ADP + Alpha-D-Galactose 1-phosphate + H+  (cytosol)

35. Galactitol-1-phosphate dehydrogenase (GLTPD), EC 1.1.1.251, 1.1.1.
   Galactitol 1-phosphate + NAD+ <-> H+ + NADH + D-Tagatose 6-phosphate  (cytosol)
   Genes: WP_054952583.1 or WP_054953805.1

36. Phosphofructokinase (PFK_2), EC 2.7.1.56
   ATP + D-Tagatose 6-phosphate -> ADP + H+ + D-Tagatose 1,6-biphosphate  (cytosol)
   Genes: WP_054952129.1

37. Glucuronate isomerase (D-glucuronate) (GUI1), EC 5.3.1.12
   D-Glucuronate <-> D-Fructuronate  (cytosol)
   Genes: WP_054953719.1

38. Mannonate oxidoreductase (MANAO), EC 1.1.1.57
   D-Mannonate + NAD+ <-> D-Fructuronate + H+ + NADH  (cytosol)
   Genes: WP_054953720.1

39. Glucuronate isomerase (D-galacturonate) (GUI2), EC 5.3.1.12
   D-Galacturonate <-> D-Tagaturonate  (cytosol)
   Genes: WP_054953719.1

40. Hydroxypyruvate reductase (NADH) (HPYRRx), EC 1.1.1.81
   H+ + Hydroxypyruvate + NADH -> (R)-Glycerate + NAD+  (cytosol)
   Genes: WP_054952581.1

41. Ketoinositol reductase (INOSR)
   Myo-Inositol + NADP+ <-> H+ + NADPH + 2-Inosose  (cytosol)
   Genes: WP_054952339.1 or WP_077138260.1

42. B-galactosidase (LACZpp), EC 3.2.1.23
   H2O + Lactose -> D-Galactose + D-Glucose  (periplasm)

43. D-mannonate hydrolyase (MNNH), EC 4.2.1.8
   D-Mannonate -> 2-Dehydro-3-deoxy-D-gluconate + H2O  (cytosol)

44. 2-dehydro-3-deoxygluconokinase (DDGLK), EC 2.7.1.45
   2-Dehydro-3-deoxy-D-gluconate + ATP -> 2-Dehydro-3-deoxy-D-gluconate 6-phosphate + ADP + H+  (cytosol)
   Genes: WP_054953715.1

45. 2-Oxobutanoate formate lyase (OBTFL), EC 2.3.1.54
   2-Oxobutanoate + CoA -> Formate + Propanoyl-CoA  (cytosol)
   Genes: WP_054952440.1 and WP_054952441.1

46. Phosphate acetyltransferase (PTA2), EC 2.3.1.8
   Phosphate + Propanoyl-CoA -> CoA + Propanoyl phosphate  (cytosol)
   Genes: WP_082418197.1

47. Propionate kinase (PPAKr), EC 2.7.2.15
   ADP + Propanoyl phosphate <-> ATP + Propionate (n-C3:0)  (cytosol)
   Genes: WP_054952102.1

48. Acetate-CoA ligase (ADP-forming) (ACCOAL), EC 6.2.1.13
   ATP + CoA + Propionate (n-C3:0) -> ADP + Phosphate + Propanoyl-CoA  (cytosol)

49. Phosphoglycolate phosphatase (PGLYCP), EC 3.1.3.18
   2-Phosphoglycolate + H2O -> Glycolate + Phosphate  (cytosol)
   Genes: WP_054953458.1 or WP_082418297.1

50. Phosphomannomutase (PMANM), EC 5.4.2.8
   D-Mannose 1-phosphate <-> D-Mannose 6-phosphate  (cytosol)
   Genes: WP_054952148.1 or WP_054952280.1 or WP_054953334.1

51. Mannose 6-phosphate phosphatase (MN6PP)
   H2O + D-Mannose 6-phosphate -> D-Mannose + Phosphate  (cytosol)
   Genes: WP_054951798.1 or WP_054953784.1

52. Hexokinase (D-mannose:ATP) (HEX4), EC 2.7.1.7
   ATP + D-Mannose -> ADP + H+ + D-Mannose 6-phosphate  (cytosol)

53. UDPglucose 4-epimerase (UDPG4E), EC 5.1.3.2
   UDPglucose <-> UDPgalactose  (cytosol)
   Genes: WP_054951918.1 or WP_054953208.1

54. Uridine hydrolase (URIH), EC 3.2.2.3
   H2O + Uridine -> D-Ribose + Uracil  (cytosol)
   Genes: WP_054953373.1

55. Xylose isomerase (XYLI1), EC 5.3.1.5
   D-Xylose <-> D-Xylulose  (cytosol)

56. Xylulokinase (XYLK), EC 2.7.1.17
   ATP + D-Xylulose -> ADP + H+ + D-Xylulose 5-phosphate  (cytosol)
   Genes: WP_054951771.1 or WP_054952571.1 or WP_054952574.1 or WP_054952586.1

57. L-xylulokinase (XYLK2), EC 2.7.1.53
   ATP + L-Xylulose -> ADP + H+ + L-Xylulose 5-phosphate  (cytosol)
   Genes: WP_054951955.1 or WP_054953578.1

58. L-xylulose 5-phosphate 3-epimerase (X5PL3E), EC 5.1.3.22
   L-Xylulose 5-phosphate -> L-Ribulose 5-phosphate  (cytosol)
   Genes: WP_054952587.1

59. Amylomaltase (maltotriose) (AMALT1), EC 2.4.1.25
   Maltose + Maltotriose -> D-Glucose + Maltotetraose  (cytosol)
   Genes: WP_054952033.1

60. Amylomaltase (maltotetraose) (AMALT2), EC 2.4.1.25
   Maltose + Maltotetraose -> D-Glucose + Maltopentaose  (cytosol)
   Genes: WP_054952033.1

61. Amylomaltase (maltopentaose) (AMALT3), EC 2.4.1.25
   Maltose + Maltopentaose -> D-Glucose + Maltohexaose  (cytosol)
   Genes: WP_054952033.1

62. Amylomaltase (maltohexaose) (AMALT4), EC 2.4.1.25
   Maltose + Maltohexaose -> D-Glucose + Maltoheptaose  (cytosol)
   Genes: WP_054952033.1

63. Maltodextrin glucosidase (maltoheptaose) (MLTG5), EC 3.2.1.20
   H2O + Maltoheptaose -> D-Glucose + Maltohexaose  (cytosol)
   Genes: WP_054951772.1

64. Maltodextrin glucosidase (maltohexaose) (MLTG4), EC 3.2.1.20
   H2O + Maltohexaose -> D-Glucose + Maltopentaose  (cytosol)
   Genes: WP_054951772.1

65. Maltodextrin glucosidase (maltopentaose) (MLTG3), EC 3.2.1.74
   H2O + Maltopentaose -> D-Glucose + Maltotetraose  (cytosol)
   Genes: WP_054951772.1

66. Maltodextrin glucosidase (maltotetraose) (MLTG2)
   H2O + Maltotetraose -> D-Glucose + Maltotriose  (cytosol)
   Genes: WP_054951772.1 or WP_054952962.1

67. Maltodextrin glucosidase (maltotriose) (MLTG1), EC 3.2.1.20
   H2O + Maltotriose -> D-Glucose + Maltose  (cytosol)
   Genes: WP_054951772.1 or WP_054952962.1

68. Maltose trehalose isomerase (MTI), EC 5.4.99.16
   Trehalose <-> Maltose  (cytosol)
   Genes: WP_082418207.1

69. Maltodextrin phosphorylase (maltopentaose) (MLTP1), EC 2.4.1.1
   Maltopentaose + Phosphate <-> D-Glucose 1-phosphate + Maltotetraose  (cytosol)
   Genes: WP_054952676.1

70. Maltodextrin phosphorylase (maltohexaose) (MLTP2), EC 2.4.1.1
   Maltohexaose + Phosphate <-> D-Glucose 1-phosphate + Maltopentaose  (cytosol)
   Genes: WP_054952676.1

71. Maltodextrin phosphorylase (maltoheptaose) (MLTP3), EC 2.4.1.1
   Maltoheptaose + Phosphate <-> D-Glucose 1-phosphate + Maltohexaose  (cytosol)
   Genes: WP_054952676.1

72. Maltooligosyltrehalose synthase (maltohexaose) (MOTS3)
   Maltohexaose -> Maltotetraosyltrehalose  (cytosol)

73. Maltooligosyltrehalose trehalohydrolase (maltotetraosyltrehalose) (MOTH3)
   H2O + Maltotetraosyltrehalose -> Maltotetraose + Trehalose  (cytosol)
   Genes: WP_054953607.1

74. Maltooligosyltrehalose synthase (maltotetraose) (MOTS1)
   Maltotetraose -> Maltosyltrehalose  (cytosol)

75. Maltooligosyltrehalose trehalohydrolase (maltosyltrehalose) (MOTH1)
   H2O + Maltosyltrehalose -> Maltose + Trehalose  (cytosol)
   Genes: WP_054953607.1

76. Maltooligosyltrehalose synthase (maltopentaose) (MOTS2)
   Maltopentaose -> Maltotriosyltrehalose  (cytosol)

77. Maltooligosyltrehalose trehalohydrolase (maltotriosyltrehalose) (MOTH2)
   H2O + Maltotriosyltrehalose -> Maltotriose + Trehalose  (cytosol)
   Genes: WP_054953607.1

78. Maltooligosyltrehalose synthase (maltoheptaose) (MOTS4)
   Maltoheptaose -> Maltopentaosyltrehalose  (cytosol)

79. Maltooligosyltrehalose trehalohydrolase (maltopentaosyltrehalose) (MOTH4)
   H2O + Maltopentaosyltrehalose -> Maltopentaose + Trehalose  (cytosol)
   Genes: WP_054953607.1